Glycine, serine and threonine metabolism in Haemophilus somnus (strain 129Pt)
Subsystem of Path2Models BMID000000140223, a genome-scale metabolic model of Haemophilus somnus (strain 129Pt). It holds 26 reactions and 38 genes.
The model assigns no subsystems; reactions are grouped by the KEGG pathway of their KEGG reaction, so a group may be only a fragment of its pathway. Arrows are two-way because the pipeline did not curate directions.

1. L-2,4-diaminobutyrate:2-oxoglutarate 4-aminotransferase (MNXR30981_i), EC 2.6.1.-, 2.6.1.76
   2-oxoglutarate + L-2,4-diazaniumylbutyrate ⇌ L-aspartate 4-semialdehyde + L-glutamate  (intracellular)
   Genes: HS_0926 or MetaCyc_GJ7V_960_MONOMER
   KEGG R06977

2. L-Aspartate-4-semialdehyde:NADP+ oxidoreductase (phosphorylating) (MNXR832_i), EC 1.2.1.11
   H(+) + 4-phosphonato-L-aspartic acid(2-) + NADPH ⇌ L-aspartate 4-semialdehyde + NADP(+) + phosphate  (intracellular)
   Genes: HS_1552 or MetaCyc_GJ7V_915_MONOMER or MetaCyc_GJ7V_1623_MONOMER
   KEGG R02291

3. L-Homoserine:NAD+ oxidoreductase (MNXR3044_i), EC 1.1.1.3
   H(+) + NADH(2-) + L-aspartate 4-semialdehyde ⇌ L-homoserine zwitterion + NAD(+)  (intracellular)
   Genes: HS_1214
   KEGG R01773

4. ATP:L-homoserine O-phosphotransferase (MNXR3047_i), EC 2.7.1.39
   H(+) + O-phosphonato-L-homoserine(2-) + ADP ⇌ ATP + L-homoserine zwitterion  (intracellular)
   Genes: HS_1213 or MetaCyc_GJ7V_1255_MONOMER
   KEGG R01771

5. L-homoserine:NADP+ oxidoreductase (MNXR3045_i), EC 1.1.1.3
   H(+) + L-aspartate 4-semialdehyde + NADPH ⇌ L-homoserine zwitterion + NADP(+)  (intracellular)
   Genes: HS_1214 or MetaCyc_GJ7V_1256_MONOMER
   KEGG R01775

6. D-Glycerate:NADP+ 2-oxidoreductase (MNXR3016_i), EC 1.1.1.79, 1.1.1.81, 1.1.1.92
   H(+) + 3-hydroxypyruvate + NADPH ⇌ D-glycerate + NADP(+)  (intracellular)
   Genes: HS_0945
   KEGG R01392

7. ATP:(R)-glycerate 3-phosphotransferase (MNXR2756_i), EC 2.7.1.31
   H(+) + 3-phospho-D-glycerate + ADP ⇌ D-glycerate + ATP  (intracellular)
   Genes: HS_1524 or MetaCyc_GJ7V_1596_MONOMER
   KEGG R01514

8. D-Glycerate:NAD+ 2-oxidoreductase (MNXR2769_i), EC 1.1.1.26, 1.1.1.29, 1.1.1.79, 1.1.1.81
   H(+) + NADH(2-) + 3-hydroxypyruvate ⇌ D-glycerate + NAD(+)  (intracellular)
   Genes: HS_0945 or MetaCyc_GJ7V_979_MONOMER
   KEGG R01388

9. 3-Phospho-D-glycerate:NAD+ 2-oxidoreductase (MNXR4184_i), EC 1.1.1.95
   H(+) + NADH(2-) + 3-phospho-hydroxypyruvate ⇌ 3-phospho-D-glycerate + NAD(+)  (intracellular)
   Genes: HS_0122 or MetaCyc_GJ7V_125_MONOMER
   KEGG R01513

10. 2-Phospho-D-glycerate 2,3-phosphomutase (MNXR4195_i), EC 5.4.2.1, 5.4.2.4
   3-phospho-D-glycerate ⇌ 2-phospho-D-glycerate  (intracellular)
   Genes: HS_1445 or HS_1664 or MetaCyc_GJ7V_1505_MONOMER or MetaCyc_GJ7V_1745_MONOMER
   KEGG R01518

11. dihydrolipoylprotein:NAD+ oxidoreductase (MNXR2572_i), EC 1.8.1.4
   H(+) + NADH(2-) + lipoylprotein ⇌ dihydrolipoylprotein + NAD(+)  (intracellular)
   Genes: HS_1093
   KEGG R03815

12. S-aminomethyldihydrolipoylprotein:(6S)-tetrahydrofolate aminomethyltransferase (ammonia-forming) (MNXR55550_i), EC 2.1.2.10
   NH4(+) + dihydrolipoylprotein + (6R)-5,10-methylenetetrahydrofolate ⇌ (6S)-5,6,7,8-tetrahydrofolate + S(8)-aminomethyldihydrolipoylprotein  (intracellular)
   Genes: HS_1627
   KEGG R04125

13. 5,10-Methylenetetrahydrofolate:glycine hydroxymethyltransferase (MNXR2619_i), EC 2.1.2.1
   (6R)-5,10-methylenetetrahydrofolate + H2O + glycine ⇌ L-serine + (6S)-5,6,7,8-tetrahydrofolate  (intracellular)
   Genes: HS_1627 or MetaCyc_GJ7V_1708_MONOMER
   KEGG R00945

14. O-phospho-L-serine phosphohydrolase (MNXR4486_i), EC 3.1.3.2, 3.1.3.26, 3.1.3.3, 3.1.3.8
   H2O + O-phospho-L-serine ⇌ L-serine + phosphate  (intracellular)
   Genes: HS_0687 or MetaCyc_GJ7V_716_MONOMER
   KEGG R00582

15. L-serine ammonia-lyase (MNXR4812_i), EC 4.2.1.13, 4.3.1.15, 4.3.1.17, 4.3.1.19
   NH4(+) + pyruvate ⇌ L-serine  (intracellular)
   Genes: HS_0183
   KEGG R00220

16. CDP-diacylglycerol:L-serine 3-phosphatidyltransferase (MNXR58187_i), EC 2.7.8.8
   H(+) + CMP + 3-sn-phosphatidyl-L-serine ⇌ a CDP-diacylglycerol + L-serine  (intracellular)
   Genes: HS_0300 or MetaCyc_GJ7V_314_MONOMER
   KEGG R01800

17. L-Serine:glyoxylate aminotransferase (MNXR5465_i), EC 2.6.1.45
   L-serine + glyoxylate ⇌ glycine + 3-hydroxypyruvate  (intracellular)
   Genes: HS_1627
   KEGG R00588

18. L-threonine:NAD+ oxidoreductase (MNXR5057_i), EC 1.1.1.103
   2 H(+) + NADH(2-) + L-2-amino-3-oxobutanoate ⇌ L-threonine zwitterion + NAD(+)  (intracellular)
   KEGG R01465

19. L-threonine ammonia-lyase (2-oxobutanoate-forming) (MNXR5058_i), EC 4.3.1.19
   NH4(+) + 2-oxobutanoate ⇌ L-threonine zwitterion  (intracellular)
   Genes: HS_0183 or MetaCyc_GJ7V_189_MONOMER
   KEGG R00996

20. O-phospho-L-homoserine phosphate-lyase (adding water;L-threonine-forming) (MNXR5064_i), EC 4.2.3.1, 4.2.99.2
   O-phosphonato-L-homoserine(2-) + H2O ⇌ L-threonine zwitterion + phosphate  (intracellular)
   Genes: HS_1212 or MetaCyc_GJ7V_1254_MONOMER
   KEGG R01466

21. 3-Phosphoserine:2-oxoglutarate aminotransferase (MNXR32268_i), EC 2.6.1.52
   2-oxoglutarate + O-phospho-L-serine ⇌ 3-phospho-hydroxypyruvate + L-glutamate  (intracellular)
   Genes: HS_0611 or MetaCyc_GJ7V_638_MONOMER
   KEGG R04173

22. ATP:L-aspartate 4-phosphotransferase (MNXR861_i), EC 2.7.2.4
   ATP + L-aspartate(1-) ⇌ 4-phosphonato-L-aspartic acid(2-) + ADP  (intracellular)
   Genes: HS_1214 or MetaCyc_GJ7V_1256_MONOMER
   KEGG R00480

23. D-serine ammonia-lyase (MNXR4811_i), EC 4.3.1.18
   NH4(+) + pyruvate ⇌ D-serine zwitterion  (intracellular)
   Genes: HS_1718 or MetaCyc_GJ7V_1807_MONOMER
   KEGG R00221

24. L-2,4-diaminobutanoate carboxy-lyase (MNXR8729_i), EC 4.1.1.86
   H(+) + L-2,4-diazaniumylbutyrate ⇌ CO(2) + propane-1,3-diamine  (intracellular)
   Genes: HS_0927 or MetaCyc_GJ7V_961_MONOMER
   KEGG R07650

25. Trimethylaminoacetate:L-homosysteine S-methyltransferase (MNXR949_i), EC 2.1.1.5
   homocysteine zwitterion + betaine ⇌ N,N-dimethylglycine zwitterion + L-methionine zwitterion  (intracellular)
   Genes: HS_0824 or HS_1226
   KEGG R02821

26. aminoacetone:oxygen oxidoreductase(deaminating) (MNXR314_i), EC 1.4.3.21, 1.4.3.4
   NH4(+) + hydrogen peroxide + methylglyoxal ⇌ ammonioacetone + H2O + dioxygen  (intracellular)
   KEGG R02529

Genes: HS_1445, HS_1664, MetaCyc_GJ7V_1505_MONOMER, MetaCyc_GJ7V_1745_MONOMER, HS_0926, MetaCyc_GJ7V_960_MONOMER, HS_1524, MetaCyc_GJ7V_1596_MONOMER, HS_0122, MetaCyc_GJ7V_125_MONOMER, HS_0945, MetaCyc_GJ7V_979_MONOMER, HS_1214, MetaCyc_GJ7V_1256_MONOMER, HS_0611, MetaCyc_GJ7V_638_MONOMER, HS_0687, MetaCyc_GJ7V_716_MONOMER, HS_1627, MetaCyc_GJ7V_1708_MONOMER, HS_0183, MetaCyc_GJ7V_189_MONOMER, HS_1212, MetaCyc_GJ7V_1254_MONOMER, HS_1552, MetaCyc_GJ7V_915_MONOMER, MetaCyc_GJ7V_1623_MONOMER, HS_1213, MetaCyc_GJ7V_1255_MONOMER, HS_1718, MetaCyc_GJ7V_1807_MONOMER, HS_1093, HS_0300, MetaCyc_GJ7V_314_MONOMER, HS_0927, MetaCyc_GJ7V_961_MONOMER, HS_0824, HS_1226